One subsystem of Path2Models BMID000000140846, a genome-scale metabolic model of Zymomonas mobilis subsp. mobilis (strain NCIB 11163): 2 reactions and 2 genes.
The model assigns no subsystems; reactions are grouped by the KEGG pathway of their KEGG reaction, so a group may be only a fragment of its pathway. Arrows are two-way because the pipeline did not curate directions.

- H(+) + D-alanyl-D-alanine + ADP + phosphate <=> 2 D-alanine zwitterion + ATP in the intracellular. D-alanine:D-alanine ligase (ADP-forming) (EC 6.3.2.4), encoded by Za10_0454.
- D-alanine zwitterion <=> L-alanine zwitterion in the intracellular. alanine racemase (EC 5.1.1.1), encoded by Za10_1619.

Genes: Za10_0454, Za10_1619

Subsystem: D-Alanine metabolism